Triacylglycerol Metabolism TG(14:0/14:0/28:0) (SMP0007012, PW007870)

Organism: Saccharomyces cerevisiae
Category: Metabolite Pathway / Metabolic

Reactions:
1. long-chain fatty acyl-CoA + Glycerol 3-phosphate => Coenzyme A + LPA(14:0/0:0); catalyst: Glycerol-3-phosphate O-acyltransferase (GPT2, SCT1); EC 2.3.1.15,2.3.1.42
2. long-chain fatty acyl-CoA + LPA(14:0/0:0) => Coenzyme A + PA(14:0/14:0); catalyst: oleoyl-CoA: lysophosphatidate acyltransferase (LOA1, ALE1, TGL4, SLC1, TGL5); EC 2.3.1.23,2.3.1.51
3. PA(14:0/14:0) + Water => DG(14:0/28:0/0:0) + Phosphate; catalyst: Phosphatidic acid phosphohydrolase 1 (PAH1); EC 3.1.3.4
4. DG(14:0/28:0/0:0) + Cytidine triphosphate => PA(14:0/14:0) + CDP + Hydrogen Ion; catalyst: CTP-dependent diacylglycerol kinase 1 (DGK1); EC 2.7.1.174
5. DG(14:0/28:0/0:0) + long-chain fatty acyl-CoA => Coenzyme A + TG(14:0/14:0/28:0); catalyst: Diacylglycerol O-acyltransferase 1 (DGA1); EC 2.3.1.20,2.3.1.22
6. Water + TG(14:0/14:0/28:0) => DG(14:0/28:0/0:0) + Hydrogen Ion + Fatty Acid; catalyst: triacylglycerol lipase complex (TGL3, TGL4, TGL5, TGL1, TGL2); EC 3.1.1.13
7. Water + DG(14:0/28:0/0:0) => Palmitic acid + Hydrogen Ion + MG(14:0/0:0/0:0); catalyst: Lipase 3 (TGL3); EC 3.1.1.3
8. Water + MG(14:0/0:0/0:0) => Glycerol + Palmitic acid + Hydrogen Ion; catalyst: Monoglyceride lipase (YJU3); EC 3.1.1.23
9. DG(14:0/28:0/0:0) + MG(14:0/0:0/0:0) => TG(14:0/14:0/28:0)
10. long-chain fatty acyl-CoA + Glycerol 3-phosphate => Coenzyme A + LPA(14:0/0:0); catalyst: glycerol-3-phosphate O-acyltransferase / dihydroxyacetone phosphate acyltransferase (GPT2); EC 2.3.1.15,2.3.1.42

Proteins:
Lipase 3 (TGL3, P40308); Lipase 2 (TGL2, P54857); Lipase 5 (TGL5, Q12043); Lipase 4 (TGL4, P36165); Diacylglycerol O-acyltransferase 1 (DGA1, Q08650); Sterol esterase TGL1 (TGL1, P34163); Monoglyceride lipase (YJU3, P28321); Glycerol-3-phosphate O-acyltransferase 2 (GPT2, P36148); Glycerol-3-phosphate O-acyltransferase 1 (SCT1, P32784); acyl-CoA:lyso-phospholipid acyltransferase (ALE1, Q08548); Probable 1-acyl-sn-glycerol-3-phosphate acyltransferase (SLC1, P33333); Lysophosphatidic acid:oleoyl-CoA acyltransferase 1 (LOA1, Q06508); glycerol-3-phosphate O-acyltransferase / dihydroxyacetone phosphate acyltransferase (GPT2, P36148); CTP-dependent diacylglycerol kinase 1 (DGK1, Q12382); Phosphatidic acid phosphohydrolase 1 (PAH1, P32567)

Metabolites:
CDP; Coenzyme A; Cytidine triphosphate; DG(14:0/28:0/0:0); Fatty Acid; Glycerol; Glycerol 3-phosphate; Hydrogen Ion; LPA(14:0/0:0); MG(14:0/0:0/0:0); PA(14:0/14:0); Palmitic acid; Phosphate; TG(14:0/14:0/28:0); Water; long-chain fatty acyl-CoA

Description:
A triglyceride (TG, triacylglycerol, TAG, or triacylglyceride) is an ester derived from glycerol and three fatty acids. The biosynthesis of triacylglycerol is localized to the endoplasmic reticulum membrane and starts with glycerol 3-phosphate reacting with acyl-CoA through a glycerol-3-phosphate O-acyltransferase resulting in the release of lysophosphatidic acid (LPA). This, in turn, reacts with an acyl-CoA through a lipase complex resulting in the release of CoA and phosphatidic acid. Phosphatidic acid reacts with water through a phosphatidic acid phosphohydrolase 1 resulting in the release of a phosphate and a diacylglycerol. This reaction can be reversed through a CTP-dependent diacylglycerol kinase. The diacylglycerol reacts in the endoplasmic reticulum with an acyl-CoA through a diacylglycerol O-acyltransferase resulting in the release of coenzyme A and a triacylglycerol. Triacylglycerol metabolism begins with a reaction with water through lipase resulting in the release of a fatty acid, hydrogen ion, and a diacylglycerol. Diacylglycerol then reacts with a lipase 3 resulting in the release of a fatty acid and a monoacylglycerol. Monoacylglycerol reacts with monoglyceride lipase resulting in the release of a fatty acid in glycerol.

References:
PMID 10515935, PMID 16916618, PMID 16267052, PMID 22345606, PMID 11544256, PMID 8196765, PMID 24374639, PMID 7608137, PMID 1332308, PMID 9169874, PMID 8972579, PMID 8203164, PMID 8408076, PMID 9169867